Pentose phosphate pathway - Pantoea sp. SO10
KEGG pathway pans00030
Organism: Pantoea sp. SO10 (Prokaryotes > Bacteria > Enterobacteria > Pantoea)
Derived from the reference map by orthology, which does not show that the pathway is active here.
Class: Metabolism > Carbohydrate metabolism

Pentose phosphate pathway (Pentose phosphate cycle) (module M00004, complete in this genome)
(1) beta-D-Glucose 6-phosphate => D-Glucono-1,5-lactone 6-phosphate. beta-D-Glucose 6-phosphate + NADP+ <=> D-Glucono-1,5-lactone 6-phosphate + NADPH + H+ (R02736, EC 1.1.1.363, 1.1.1.49). Catalysed by glucose-6-phosphate 1-dehydrogenase: zwf (FCN45_10990). Alternatively: beta-D-Glucose 6-phosphate + NAD+ <=> D-Glucono-1,5-lactone 6-phosphate + NADH + H+ (R10907, EC 1.1.1.363). Catalysed by glucose-6-phosphate 1-dehydrogenase: zwf.
(2) D-Glucono-1,5-lactone 6-phosphate => 6-Phospho-D-gluconate. D-Glucono-1,5-lactone 6-phosphate + H2O <=> 6-Phospho-D-gluconate (R02035, EC 3.1.1.31). Catalysed by 6-phosphogluconolactonase: FCN45_06045, FCN45_09625, FCN45_21940.
(3) 6-Phospho-D-gluconate => D-Ribulose 5-phosphate. 6-Phospho-D-gluconate + NADP+ <=> D-Ribulose 5-phosphate + CO2 + NADPH + H+ (R01528, EC 1.1.1.44). Catalysed by 6-phosphogluconate dehydrogenase: gndA (FCN45_12425). Alternatively: 6-Phospho-D-gluconate + NAD+ <=> D-Ribulose 5-phosphate + CO2 + NADH + H+ (R10221, EC 1.1.1.343). Catalysed by 6-phosphogluconate dehydrogenase: gndA.
(4) D-Ribulose 5-phosphate <=> D-Xylulose 5-phosphate (R01529, EC 5.1.3.1). Catalysed by ribulose-phosphate 3-epimerase: FCN45_17915.
(5) From the product of step 3: D-Ribulose 5-phosphate <=> D-Ribose 5-phosphate. D-Ribose 5-phosphate <=> D-Ribulose 5-phosphate (R01056, EC 5.3.1.6). Catalysed by ribose 5-phosphate isomerase A: rpiA (FCN45_15475); ribose 5-phosphate isomerase B: FCN45_09485.
(6) D-Ribose 5-phosphate + D-Xylulose 5-phosphate <=> Sedoheptulose 7-phosphate + D-Glyceraldehyde 3-phosphate. Sedoheptulose 7-phosphate + D-Glyceraldehyde 3-phosphate <=> D-Ribose 5-phosphate + D-Xylulose 5-phosphate (R01641, EC 2.2.1.1). Catalysed by transketolase: FCN45_07920, FCN45_07925, tkt (FCN45_09480), tkt (FCN45_13860), tkt (FCN45_15530).
(7) Sedoheptulose 7-phosphate + D-Glyceraldehyde 3-phosphate <=> D-Erythrose 4-phosphate + D-Fructose 6-phosphate (R08575, EC 2.2.1.2). Catalysed by transaldolase: tal (FCN45_03140), tal (FCN45_13855).
(8) D-Erythrose 4-phosphate + D-Xylulose 5-phosphate <=> D-Fructose 6-phosphate + D-Glyceraldehyde 3-phosphate. D-Fructose 6-phosphate + D-Glyceraldehyde 3-phosphate <=> D-Erythrose 4-phosphate + D-Xylulose 5-phosphate (R01067, EC 2.2.1.1). Catalysed by transketolase: FCN45_07920, FCN45_07925, tkt.
(9) D-Fructose 6-phosphate <=> alpha-D-Glucose 6-phosphate. alpha-D-Glucose 6-phosphate <=> D-Fructose 6-phosphate (R13199, EC 5.3.1.9). Catalysed by glucose-6-phosphate isomerase: FCN45_01285.
(10) alpha-D-Glucose 6-phosphate <=> beta-D-Glucose 6-phosphate (R02739, EC 5.3.1.9). Catalysed by glucose-6-phosphate isomerase: FCN45_01285.

Formaldehyde assimilation, ribulose monophosphate pathway (module M00345, partly present)
(1) D-Ribulose 5-phosphate + Formaldehyde <=> D-arabino-Hex-3-ulose 6-phosphate. Reaction R05338. No gene is listed for this step.
(2) D-arabino-Hex-3-ulose 6-phosphate <=> D-Fructose 6-phosphate. Reaction R05339. No gene is listed for this step.
(3) D-Fructose 6-phosphate => D-Fructose 1,6-bisphosphate. ATP + D-Fructose 6-phosphate <=> ADP + D-Fructose 1,6-bisphosphate (R00756, EC 2.7.1.11). Catalysed by 6-phosphofructokinase 1: FCN45_09200, pfkA (FCN45_18940).
(4) D-Fructose 1,6-bisphosphate <=> D-Glyceraldehyde 3-phosphate. D-Fructose 1,6-bisphosphate <=> Glycerone phosphate + D-Glyceraldehyde 3-phosphate (R01068, EC 4.1.2.13). Catalysed by fructose-bisphosphate aldolase, class II: FCN45_09215, FCN45_12030, fbaA (FCN45_15515), FCN45_16540, FCN45_16545; fructose-bisphosphate aldolase, class I: fbaB (FCN45_12675).

Further reactions
  2-Dehydro-3-deoxy-6-phospho-D-gluconate <=> D-Glyceraldehyde 3-phosphate + Pyruvate (R05605, EC 4.1.2.14). Catalysed by 2-dehydro-3-deoxyphosphogluconate aldolase / (4S)-4-hydroxy-2-oxoglutarate aldolase: FCN45_10985.
  D-Ribose 5-phosphate <=> 5-Phospho-alpha-D-ribose 1-diphosphate. ATP + D-Ribose 5-phosphate <=> AMP + 5-Phospho-alpha-D-ribose 1-diphosphate (R01049, EC 2.7.6.1). Catalysed by ribose-phosphate pyrophosphokinase: FCN45_11325.
  2-Dehydro-3-deoxy-D-gluconate => 2-Dehydro-3-deoxy-6-phospho-D-gluconate. ATP + 2-Dehydro-3-deoxy-D-gluconate <=> ADP + 2-Dehydro-3-deoxy-6-phospho-D-gluconate (R01541, EC 2.7.1.45). Catalysed by 2-dehydro-3-deoxygluconokinase: FCN45_00120, FCN45_00680, FCN45_23480.
  D-Fructose 1,6-bisphosphate => D-Fructose 6-phosphate. D-Fructose 1,6-bisphosphate + H2O <=> D-Fructose 6-phosphate + Orthophosphate (R00762, EC 3.1.3.11). Catalysed by fructose-1,6-bisphosphatase II: glpX (FCN45_18845); fructose-1,6-bisphosphatase I: FCN45_17030.
  alpha-D-Glucose 6-phosphate <=> beta-D-Fructose 6-phosphate (R02740, EC 5.3.1.9). Catalysed by glucose-6-phosphate isomerase: FCN45_01285.
  D-Gluconic acid => 6-Phospho-D-gluconate. ATP + D-Gluconic acid <=> ADP + 6-Phospho-D-gluconate (R01737, EC 2.7.1.12). Catalysed by gluconokinase: gntK (FCN45_01485).
  D-Gluconic acid <=> 2-Keto-D-gluconic acid. D-Gluconic acid + NADP+ <=> 2-Keto-D-gluconic acid + NADPH + H+ (R01739, EC 1.1.1.215). Catalysed by glyoxylate/hydroxypyruvate/2-ketogluconate reductase: ghrB (FCN45_00110).
  D-Gluconic acid => 2-Keto-D-gluconic acid. D-Gluconic acid + FAD <=> 2-Keto-D-gluconic acid + FADH2 (R01741, EC 1.1.99.3). Catalysed by gluconate 2-dehydrogenase alpha chain: FCN45_01815, FCN45_02725, FCN45_21360; gluconate 2-dehydrogenase gamma chain: FCN45_01810, FCN45_02720, FCN45_21365; gluconate 2-dehydrogenase (acceptor) , cytochrome c subunit: FCN45_01820.
  D-Glucose => D-Glucono-1,5-lactone. D-Glucose + Quinone <=> D-Glucono-1,5-lactone + Hydroquinone (R00305, EC 1.1.5.9). Catalysed by glucose dehydrogenase: FCN45_11170.
  D-Ribose <=> D-Ribose 5-phosphate. ATP + D-Ribose <=> ADP + D-Ribose 5-phosphate (R01051, EC 2.7.1.15). Catalysed by ribokinase: FCN45_11365, FCN45_13910, rbsK (FCN45_19385).
  alpha-D-Ribose 1-phosphate <=> D-Ribose 5-phosphate (R01057, EC 5.4.2.2, 5.4.2.7). Catalysed by phosphoglucomutase: FCN45_05765; phosphopentomutase: deoB (FCN45_16100).
  2-Deoxy-D-ribose 1-phosphate <=> 2-Deoxy-D-ribose 5-phosphate (R02749, EC 5.4.2.7). Catalysed by phosphopentomutase: deoB.
  2-Deoxy-D-ribose 5-phosphate <=> D-Glyceraldehyde 3-phosphate. 2-Deoxy-D-ribose 5-phosphate <=> D-Glyceraldehyde 3-phosphate + Acetaldehyde (R01066, EC 4.1.2.4). Catalysed by deoxyribose-phosphate aldolase: deoC (FCN45_16110).
  Deoxyribose <=> 2-Deoxy-D-ribose 5-phosphate. 2-Deoxy-D-ribose 5-phosphate + ADP <=> Deoxyribose + ATP (R02750, EC 2.7.1.15, 2.7.1.229). Catalysed by ribokinase: FCN45_11365, FCN45_13910, rbsK; deoxyribokinase: rbsK (FCN45_03010).
  D-Glucose => D-Glucono-1,5-lactone. D-Glucose + Ubiquinone <=> D-Glucono-1,5-lactone + Ubiquinol (R06620, EC 1.1.5.2). Catalysed by quinoprotein glucose dehydrogenase: FCN45_01885, FCN45_09405.
  D-Ribose 1,5-bisphosphate => 5-Phospho-alpha-D-ribose 1-diphosphate. D-Ribose 1,5-bisphosphate + ATP <=> 5-Phospho-alpha-D-ribose 1-diphosphate + ADP (R06836, EC 2.7.4.23). Catalysed by ribose 1,5-bisphosphokinase: phnN (FCN45_12085).

Modules complete in this genome
  Glucuronate degradation, glucuronate => pyruvate + glyceraldehyde-3P (M00061)
  Pentose phosphate pathway (Pentose phosphate cycle) (M00004)
  PRPP biosynthesis, ribose-5P => PRPP (M00005)
  Pentose phosphate pathway, oxidative phase, glucose-6P => ribulose-5P (M00006)
  Pentose phosphate pathway, non-oxidative phase, fructose-6P => ribose-5P (M00007)
  Galacturonate degradation, bacteria, galacturonate => pyruvate + glyceraldehyde-3P (M00631)
